Organism: Homo sapiens
Category: Metabolic

Steps
1. NADH + Dihydroxyacetone phosphate + Hydrogen Ion => NAD + Glycerol 3-phosphate; enzyme: Glycerol-3-phosphate dehydrogenase [NAD(+)], cytoplasmic (GPD1)
2. Nonadecanoyl-CoA + Glycerol 3-phosphate => Coenzyme A + LPA(19:0/0:0); enzyme: Glycerol-3-phosphate acyltransferase 1, mitochondrial (GPAM)
3. Isoeicosanoyl-CoA + LPA(19:0/0:0) => Coenzyme A + PA(19:0/i-20:0); enzyme: 1-acyl-sn-glycerol-3-phosphate acyltransferase alpha (AGPAT1)
4. Water + PA(19:0/i-20:0) => DG(19:0/i-20:0/0:0) + Phosphate; enzyme: Phosphatidate phosphatase LPIN1 (LPIN1)
5. DG(19:0/i-20:0/0:0) + Isodocosanoyl-CoA => Coenzyme A + TG(19:0/i-20:0/i-22:0); enzyme: Diacylglycerol O-acyltransferase 1 (DGAT1)

Linked pathways
Glycolysis via Dihydroxyacetone phosphate

Proteins
Glycerol-3-phosphate acyltransferase 1, mitochondrial (GPAM, Q9HCL2); Glycerol-3-phosphate dehydrogenase [NAD(+)], cytoplasmic (GPD1, P21695); 1-acyl-sn-glycerol-3-phosphate acyltransferase alpha (AGPAT1, Q99943); Diacylglycerol O-acyltransferase 1 (DGAT1, O75907); Phosphatidate phosphatase LPIN1 (LPIN1, Q14693)

Metabolites
Coenzyme A; DG(19:0/i-20:0/0:0); Dihydroxyacetone phosphate; Glycerol 3-phosphate; Hydrogen Ion; Isodocosanoyl-CoA; Isoeicosanoyl-CoA; LPA(19:0/0:0); NAD; NADH; Nonadecanoyl-CoA; PA(19:0/i-20:0); Phosphate; TG(19:0/i-20:0/i-22:0); Water

Description
A triglyceride (TG, triacylglycerol, TAG, or triacylglyceride) is an ester derived from glycerol and three fatty acids. Triglycerides are the main constituents of body fat in humans and other animals, as well as vegetable fat. They are also present in the blood to enable the bidirectional transference of adipose fat and blood glucose from the liver, and are a major component of human skin oils. (Wikipedia) De novo biosynthesis of triglycerides is also known as the phosphatidic acid pathway, and it is mainly associated with the liver and adipose tissue. All membrane-localized enzymes are coloured dark green in the image. First, dihydroxyacetone phosphate (or glycerone phosphate) from glycolysis is used by the cytosolic enzyme glycerol-3-phosphate dehydrogenase [NAD(+)] to synthesize sn-glycerol 3-phosphate. Second, the mitochondrial outer membrane enzyme glycerol-3-phosphate acyltransferase esterifies an acyl-group to the sn-1 position of sn-glycerol 3-phosphate to form 1-acyl-sn-glycerol 3-phosphate (lysophosphatidic acid or LPA). The next three steps are localized to the endoplasmic reticulum membrane. The enzyme 1-acyl-sn-glycerol-3-phosphate acyltransferase converts LPA into phosphatidic acid (1,2-diacyl-sn-glycerol 3-phosphate) by esterifying an acyl-group to the sn-2 position of the glycerol backbone. Next, magnesium-dependent phosphatidate phosphatase catalyzes the conversion of phosphatidic acid into diacylglycerol. Last, the enzyme diacylglycerol O-acyltransferase synthesizes triacylglycerol from diacylglycerol and a fatty acyl-CoA.

References
PMID 18238778, PMID 21873652, PMID 16214399, PMID 8944226, PMID 24549054, PMID 7772607, PMID 14702039, PMID 17974005

Pathway: De Novo Triacylglycerol Biosynthesis TG(19:0/i-20:0/i-22:0) (SMP0033512, PW034414)